Sphingomonas_sp__MAG_01__testmultiplegenomes_RAST_fbamodel_SEED_model (TheMEMOLab/SalmonMicrobialGenomeAtlas_SMGA): Citrate cycle (TCA cycle)
Organism: Sphingomonas sp.
11 reactions and 11 genes.
The model file names no subsystems; reactions are grouped by the subsystem or pathway that their identifiers have in BiGG, VMH, KEGG or MetaCyc, so a group may be only a fragment of its pathway.

1. (S)-malate:NAD+ oxidoreductase (rxn00248_c0), EC 1.1.1.299, 1.1.1.37
   NAD + L-Malate ⇌ NADH + Oxaloacetate + H+  (cytosol_0)
   Genes: Sphingomonas_sp._MAG_01__testmultiplegenomes.RAST.CDS.2479

2. acetyl CoA oxaloacetate C acetyltransferase thioester hydrolysing (rxn00256_c0), EC 2.3.3.1, 2.3.3.16, 2.3.3.3
   H2O + Acetyl-CoA + Oxaloacetate → CoA + H+ + Citrate  (cytosol_0)
   Genes: Sphingomonas_sp._MAG_01__testmultiplegenomes.RAST.CDS.3993

3. citrate hydro lyase cis aconitate forming (rxn00974_c0), EC 4.2.1.3, 4.2.1.4
   Citrate ⇌ H2O + cis-Aconitate  (cytosol_0)
   Genes: Sphingomonas_sp._MAG_01__testmultiplegenomes.RAST.CDS.2741

4. isocitrate hydro lyase cis aconitate forming (rxn01388_c0), EC 4.2.1.3
   Isocitrate ⇌ H2O + cis-Aconitate  (cytosol_0)
   Genes: Sphingomonas_sp._MAG_01__testmultiplegenomes.RAST.CDS.2741

5. Succinate:CoA ligase (ADP-forming) (rxn00285_c0), EC 6.2.1.5
   ATP + CoA + Succinate ⇌ ADP + Phosphate + Succinyl-CoA  (cytosol_0)
   Genes: Sphingomonas_sp._MAG_01__testmultiplegenomes.RAST.CDS.2480 and Sphingomonas_sp._MAG_01__testmultiplegenomes.RAST.CDS.2921

6. succinyl-CoA:enzyme N6-(dihydrolipoyl)lysine S-succinyltransferase (rxn01872_c0), EC 2.3.1.61
   Succinyl-CoA + Dihydrolipoamide ⇌ CoA + S-Succinyldihydrolipoamide  (cytosol_0)
   Genes: Sphingomonas_sp._MAG_01__testmultiplegenomes.RAST.CDS.1705

7. 3-Carboxy-1-hydroxypropyl-ThPP:lipoamde (rxn02376_c0), EC 1.2.4.2
   Lipoamide + 3-Carboxy-1-hydroxypropyl-ThPP ⇌ TPP + S-Succinyldihydrolipoamide  (cytosol_0)
   Genes: Sphingomonas_sp._MAG_01__testmultiplegenomes.RAST.CDS.1706

8. 2-Oxoglutarate:Thiamin diphosphate 2-oxidoreductase(decarboxylating (rxn00441_c0), EC 1.2.4.2
   2-Oxoglutarate + TPP + H+ → CO2 + 3-Carboxy-1-hydroxypropyl-ThPP  (cytosol_0)
   Genes: Sphingomonas_sp._MAG_01__testmultiplegenomes.RAST.CDS.1706

9. S malate hydro lyase fumarate forming (rxn00799_c0), EC 4.2.1.2
   L-Malate ⇌ H2O + Fumarate  (cytosol_0)
   Genes: Sphingomonas_sp._MAG_01__testmultiplegenomes.RAST.CDS.2412 or (Sphingomonas_sp._MAG_01__testmultiplegenomes.RAST.CDS.2946 or Sphingomonas_sp._MAG_01__testmultiplegenomes.RAST.CDS.3579)

10. Isocitrate:NADP+ oxidoreductase (decarboxylating) (rxn01387_c0), EC 1.1.1.42
   NADP + Isocitrate ⇌ NADPH + H+ + Oxalosuccinate  (cytosol_0)
   Genes: Sphingomonas_sp._MAG_01__testmultiplegenomes.RAST.CDS.3388

11. oxalosuccinate carboxy lyase 2 oxoglutarate forming (rxn00199_c0), EC 1.1.1.42, 4.1.1.-
   H+ + Oxalosuccinate → CO2 + 2-Oxoglutarate  (cytosol_0)
   Genes: Sphingomonas_sp._MAG_01__testmultiplegenomes.RAST.CDS.3388

Genes: Sphingomonas_sp._MAG_01__testmultiplegenomes.RAST.CDS.3388, Sphingomonas_sp._MAG_01__testmultiplegenomes.RAST.CDS.1706, Sphingomonas_sp._MAG_01__testmultiplegenomes.RAST.CDS.1705, Sphingomonas_sp._MAG_01__testmultiplegenomes.RAST.CDS.2479, Sphingomonas_sp._MAG_01__testmultiplegenomes.RAST.CDS.2480, Sphingomonas_sp._MAG_01__testmultiplegenomes.RAST.CDS.2921, Sphingomonas_sp._MAG_01__testmultiplegenomes.RAST.CDS.2412, Sphingomonas_sp._MAG_01__testmultiplegenomes.RAST.CDS.2946, Sphingomonas_sp._MAG_01__testmultiplegenomes.RAST.CDS.3579, Sphingomonas_sp._MAG_01__testmultiplegenomes.RAST.CDS.2741, Sphingomonas_sp._MAG_01__testmultiplegenomes.RAST.CDS.3993